B_wexlerae (DriesClose/Validation-PaRMMoSaHN): superoxide radicals degradation
Organism: an organism or community that the file does not name
3 reactions and 1 gene.

reaction | equation | compartment | EC | gene rule | PMID
hydrogen-peroxide:hydrogen-peroxide oxidoreductase | 2 H2O2 => 2 H2O + O2 | cytosol | 1.11.1.6, 1.11.1.21 | KMAKEL_02865 | -
methanol:hydrogen-peroxide oxidoreductase | H2O2 + Methanol => 2 H2O + Formaldehyde | cytosol | 1.11.1.6, 1.11.1.21 | KMAKEL_02865 | -
Hydorogen-peroxide:hydrogen-peroxide oxidoreductase | 4 O2 + 2 3-Hydroxyanthranilate => 2 H+ + 2 H2O2 + 2 O2- + Cinnavalininate | cytosol | 1.11.1.6, 1.11.1.21 | KMAKEL_02865 | -